SRR9220617.asm1 (Gibbons-Lab/2021_microbiome_course_data): Respiratory chain
Organism: an organism or community that the file does not name
3 reactions and 11 genes.
The model file names no subsystems; reactions are grouped by the subsystem or pathway that their identifiers have in BiGG, VMH, KEGG or MetaCyc, so a group may be only a fragment of its pathway.

reaction | equation | compartment | EC | gene rule | PMID
HYDA1 | Hydrogen [extracellular space] + 2 H+ [cytosol] + Menaquinone 6 [cytosol] → 2 H+ [extracellular space] + Menaquinol 6 [cytosol] | several | - | k141_100_93 and k141_100_95 and k141_100_96 | -
NADPHQR | H+ + Menaquinone 6 + NADPH → Menaquinol 6 + NADP+ | cytosol | - | k141_124_21 | -
NDH 1 | 3 H+ [cytosol] + Menaquinone 6 [cytosol] + NADPH [cytosol] → 2 H+ [extracellular space] + Menaquinol 6 [cytosol] + NADP+ [cytosol] | several | - | k141_139_188 and k141_139_189 and k141_139_190 and k141_139_194 and k141_139_198 and k141_139_199 and k141_139_200 | -

Genes: k141_100_93, k141_100_95, k141_100_96, k141_124_21, k141_139_188, k141_139_189, k141_139_190, k141_139_194, k141_139_198, k141_139_199, k141_139_200